Threonine and Lysine Metabolism in Clostridium tyrobutyricum KCTC 5387
Subsystem of EMBL GEMs Clostridium tyrobutyricum KCTC 5387, a genome-scale metabolic model of Clostridium tyrobutyricum KCTC 5387. It holds 13 reactions and 22 genes.
The model file names no subsystems; reactions are grouped by the subsystem or pathway that their identifiers have in BiGG, VMH, KEGG or MetaCyc, so a group may be only a fragment of its pathway.

1. Aspartate kinase (ASPK), EC 2.7.2.4
   L-Aspartate + ATP <=> 4-Phospho-L-aspartate + ADP  (cytosol)
   Genes: dapG [WP_017750595_1] or CTK_RS13060 [WP_017895587_1]

2. Aspartate-semialdehyde dehydrogenase (ASAD), EC 1.2.1.11
   L-Aspartate 4-semialdehyde + NADP+ + Phosphate <=> 4-Phospho-L-aspartate + H+ + NADPH  (cytosol)
   Genes: CTK_RS12150 [WP_017751186_1]

3. Homoserine dehydrogenase (NADPH) (HSDy), EC 1.1.1.3
   L-Homoserine + NADP+ <=> L-Aspartate 4-semialdehyde + H+ + NADPH  (cytosol)
   Genes: CTK_RS09955 [WP_017750872_1] or CTK_RS11875 [WP_017751235_1]

4. Dihydrodipicolinate synthase (DHDPS)
   L-Aspartate 4-semialdehyde + Pyruvate => 2,3-Dihydrodipicolinate + H+ + 2 H2O  (cytosol)
   Genes: dapA [WP_017751185_1]

5. Dihydrodipicolinate reductase (NADPH) (DHDPRy), EC 1.3.1.26
   2,3-Dihydrodipicolinate + H+ + NADPH => NADP+ + 2,3,4,5-Tetrahydrodipicolinate  (cytosol)
   Genes: dapB [WP_017751184_1]

6. Tetrahydrodipicolinate succinylase (THDPS), EC 2.3.1.117
   H2O + Succinyl-CoA + 2,3,4,5-Tetrahydrodipicolinate => CoA + N-Succinyl-2-L-amino-6-oxoheptanedioate  (cytosol)
   Genes: dapD [WP_017751177_1] or CTK_RS04210 [WP_017752860_1]

7. Succinyldiaminopimelate transaminase (SDPTA), EC 2.6.1.17
   2-Oxoglutarate + N-Succinyl-LL-2,6-diaminoheptanedioate <=> L-Glutamate + N-Succinyl-2-L-amino-6-oxoheptanedioate  (cytosol)
   Genes: CTK_RS05790 [WP_017750970_1] or CTK_RS02975 [WP_017751403_1] or CTK_RS03955 [WP_017894785_1]

8. Homoserine kinase (HSK), EC 2.7.1.39
   ATP + L-Homoserine => ADP + H+ + O-Phospho-L-homoserine  (cytosol)
   Genes: thrB [WP_017751236_1]

9. Threonine synthase (THRS), EC 4.2.3.1
   H2O + O-Phospho-L-homoserine => Phosphate + L-Threonine  (cytosol)
   Genes: thrC [WP_017894780_1] or CTK_RS07705 [WP_017895274_1]

10. Succinyl-diaminopimelate desuccinylase (SDPDS), EC 3.5.1.18
   H2O + N-Succinyl-LL-2,6-diaminoheptanedioate => LL-2,6-Diaminoheptanedioate + Succinate  (cytosol)
   Genes: CTK_RS03835 [WP_017894793_1] or pepV [WP_017895590_1] or CTK_RS01660 [WP_017895949_1]

11. Diaminopimelate epimerase (DAPE), EC 5.1.1.7
   LL-2,6-Diaminoheptanedioate <=> Meso-2,6-Diaminoheptanedioate  (cytosol)
   Genes: dapF [WP_017895566_1]

12. Diaminopimelate decarboxylase (DAPDC), EC 4.1.1.20
   Meso-2,6-Diaminoheptanedioate + H+ => CO2 + L-Lysine  (cytosol)
   Genes: lysA [WP_017895586_1]

13. Lysine decarboxylase (LYSDC), EC 4.1.1.18
   H+ + L-Lysine => 1,5-Diaminopentane + CO2  (cytosol)
   Genes: CTK_RS04175 [WP_017752867_1] or CTK_RS00345 [WP_017895661_1]